# Porphyrin metabolism - Sulfurospirillum diekertiae JPD-1
KEGG pathway sulj00860
Organism: Sulfurospirillum diekertiae JPD-1 (Prokaryotes > Bacteria > Campylobacterota > Sulfurospirillum)
Genes are placed on KEGG's reference pathway by orthology. The organism may not use every step.
Class: Metabolism > Metabolism of cofactors and vitamins

Cobalamin biosynthesis, anaerobic, uroporphyrinogen III => sirohydrochlorin => cobyrinate a,c-diamide (module M00924, complete in this genome)
Step 1: Uroporphyrinogen III => Precorrin 2. 2 S-Adenosyl-L-methionine + Uroporphyrinogen III <=> 2 S-Adenosyl-L-homocysteine + Precorrin 2 (R03194, EC 2.1.1.107). Catalysed by uroporphyrin-III C-methyltransferase / precorrin-2 dehydrogenase / sirohydrochlorin ferrochelatase: SJPD1_2764; uroporphyrinogen III methyltransferase / synthase: SJPD1_1540.
Step 2: Precorrin 2 => Sirohydrochlorin. Precorrin 2 + NAD+ <=> Sirohydrochlorin + NADH + H+ (R03947, EC 1.3.1.76). Catalysed by uroporphyrin-III C-methyltransferase / precorrin-2 dehydrogenase / sirohydrochlorin ferrochelatase: SJPD1_2764; precorrin-2 dehydrogenase: SJPD1_1544.
Step 3: Sirohydrochlorin => Cobalt-sirohydrochlorin. Sirohydrochlorin + Cobalt ion <=> Cobalt-sirohydrochlorin + 2 H+ (R05807, EC 4.99.1.3). Catalysed by sirohydrochlorin cobaltochelatase: SJPD1_1528.
Step 4: Cobalt-sirohydrochlorin => Cobalt-factor III. Cobalt-sirohydrochlorin + S-Adenosyl-L-methionine <=> Cobalt-factor III + S-Adenosyl-L-homocysteine (R05808, EC 2.1.1.151). Catalysed by precorrin-2/cobalt-factor-2 C20-methyltransferase: SJPD1_1536.
Step 5: Cobalt-factor III => Cobalt-precorrin 4. S-Adenosyl-L-methionine + Cobalt-factor III + Reduced acceptor <=> S-Adenosyl-L-homocysteine + Cobalt-precorrin 4 + Acceptor (R11580, EC 2.1.1.272). Catalysed by precorrin-3B C17-methyltransferase / cobalt-factor III methyltransferase: SJPD1_1539.
Step 6: Cobalt-precorrin 4 => Cobalt-precorrin 5A. Cobalt-precorrin 4 + S-Adenosyl-L-methionine <=> Cobalt-precorrin 5A + S-Adenosyl-L-homocysteine (R05810, EC 2.1.1.271). Catalysed by precorrin-4/cobalt-precorrin-4 C11-methyltransferase: SJPD1_1537.
Step 7: Cobalt-precorrin 5A => Cobalt-precorrin 5B. Cobalt-precorrin 5A + H2O <=> Cobalt-precorrin 5B + Acetaldehyde (R07772, EC 3.7.1.12). Catalysed by cobalt-precorrin 5A hydrolase: SJPD1_1538.
Step 8: Cobalt-precorrin 5B => Cobalt-precorrin 6. Cobalt-precorrin 5B + S-Adenosyl-L-methionine <=> Cobalt-precorrin 6 + S-Adenosyl-L-homocysteine (R07773, EC 2.1.1.195). Catalysed by cobalt-precorrin-5B (C1)-methyltransferase: SJPD1_1533.
Step 9: Cobalt-precorrin 6 => Cobalt-dihydro-precorrin 6. Cobalt-precorrin 6 + NADH + H+ <=> Cobalt-dihydro-precorrin 6 + NAD+ (R05812, EC 1.3.1.106). Catalysed by precorrin-6A/cobalt-precorrin-6A reductase: SJPD1_1541.
Step 10: Cobalt-dihydro-precorrin 6 => Cobalt-precorrin 7. Cobalt-dihydro-precorrin 6 + S-Adenosyl-L-methionine <=> Cobalt-precorrin 7 + S-Adenosyl-L-homocysteine + CO2 (R07774, EC 2.1.1.196). Catalysed by cobalt-precorrin-6B (C15)-methyltransferase: SJPD1_1535.
Step 11: Cobalt-precorrin 7 => Cobalt-precorrin 8. Cobalt-precorrin 7 + S-Adenosyl-L-methionine <=> Cobalt-precorrin 8 + S-Adenosyl-L-homocysteine (R07775, EC 2.1.1.289). Catalysed by cobalt-precorrin-7 (C5)-methyltransferase: SJPD1_1534.
Step 12: Cobalt-precorrin 8 <=> Cobyrinate (R05814, EC 5.4.99.60). Catalysed by precorrin-8X/cobalt-precorrin-8 methylmutase: SJPD1_1532.
Step 13: Cobyrinate => Cob(II)yrinate a,c diamide. Cobyrinate + 2 L-Glutamine + 2 ATP + 2 H2O <=> Cob(II)yrinate a,c diamide + 2 L-Glutamate + 2 ADP + 2 Orthophosphate (R05815, EC 6.3.5.11). Catalysed by cobyrinic acid a,c-diamide synthase: SJPD1_1543.

Heme biosynthesis, plants and bacteria, glutamate => heme (module M00121, complete in this genome)
Step 1: L-Glutamate => L-Glutamyl-tRNA(Glu). tRNA(Glu) + L-Glutamate + ATP <=> L-Glutamyl-tRNA(Glu) + Diphosphate + AMP (R05578, EC 6.1.1.17). Catalysed by glutamyl-tRNA synthetase: SJPD1_2780, SJPD1_0832.
Step 2: L-Glutamyl-tRNA(Glu) => (S)-4-Amino-5-oxopentanoate. L-Glutamyl-tRNA(Glu) + NADPH + H+ <=> (S)-4-Amino-5-oxopentanoate + tRNA(Glu) + NADP+ (R04109, EC 1.2.1.70). Catalysed by glutamyl-tRNA reductase: SJPD1_1687.
Step 3: (S)-4-Amino-5-oxopentanoate => 5-Aminolevulinate. 5-Aminolevulinate <=> (S)-4-Amino-5-oxopentanoate (R02272, EC 5.4.3.8). Catalysed by glutamate-1-semialdehyde 2,1-aminomutase: SJPD1_1137.
Step 4: 5-Aminolevulinate => Porphobilinogen. 2 5-Aminolevulinate <=> Porphobilinogen + 2 H2O (R00036, EC 4.2.1.24). Catalysed by porphobilinogen synthase: SJPD1_0493.
Step 5: Porphobilinogen => Hydroxymethylbilane. 4 Porphobilinogen + H2O <=> Hydroxymethylbilane + 4 Ammonia (R00084, EC 2.5.1.61). Catalysed by hydroxymethylbilane synthase: SJPD1_1683.
Step 6: Hydroxymethylbilane => Uroporphyrinogen III. Hydroxymethylbilane <=> Uroporphyrinogen III + H2O (R03165, EC 4.2.1.75). Catalysed by uroporphyrinogen-III synthase: SJPD1_0713; uroporphyrinogen III methyltransferase / synthase: SJPD1_1540.
Step 7: Uroporphyrinogen III => Coproporphyrinogen III. Uroporphyrinogen III <=> Coproporphyrinogen III + 4 CO2 (R03197, EC 4.1.1.37). Catalysed by uroporphyrinogen decarboxylase: SJPD1_0369.
Step 8: Coproporphyrinogen III => Protoporphyrinogen IX. Coproporphyrinogen III + 2 S-Adenosyl-L-methionine <=> Protoporphyrinogen IX + 2 CO2 + 2 L-Methionine + 2 5'-Deoxyadenosine (R06895, EC 1.3.98.3). Catalysed by oxygen-independent coproporphyrinogen III oxidase: SJPD1_0496.
Step 9: Protoporphyrinogen IX => Protoporphyrin. Protoporphyrinogen IX + 3 Acceptor <=> Protoporphyrin + 3 Reduced acceptor (R12605, EC 1.3.99.-). Catalysed by protoporphyrinogen IX oxidase: SJPD1_0566, SJPD1_1075, SJPD1_1671, SJPD1_0749.
Step 10: Protoporphyrin => Heme. Protoporphyrin + Fe2+ <=> Heme + 2 H+ (R00310, EC 4.98.1.1). Catalysed by protoporphyrin/coproporphyrin ferrochelatase: SJPD1_2064.

Cobalamin biosynthesis, cobyrinate a,c-diamide => cobalamin (module M00122, partly present)
Step 1: Cob(II)yrinate a,c diamide => Adenosyl cobyrinate a,c diamide. Reaction R12184. No gene is listed for this step.
Step 2: Adenosyl cobyrinate a,c diamide => Adenosyl cobyrinate hexaamide. Adenosyl cobyrinate a,c diamide + 4 L-Glutamine + 4 ATP + 4 H2O <=> Adenosyl cobyrinate hexaamide + 4 L-Glutamate + 4 Orthophosphate + 4 ADP (R05225, EC 6.3.5.10). Catalysed by adenosylcobyric acid synthase: SJPD1_1523.
Step 3: Adenosyl cobyrinate hexaamide => Adenosyl cobinamide. ATP + Adenosyl cobyrinate hexaamide + (R)-1-Aminopropan-2-ol <=> ADP + Orthophosphate + Adenosyl cobinamide (R07302, EC 6.3.1.10). Catalysed by adenosylcobinamide-phosphate synthase: SJPD1_1520.
Step 4: Adenosyl cobinamide => Adenosyl cobinamide phosphate. Adenosyl cobinamide + ATP <=> Adenosyl cobinamide phosphate + ADP (R05221, EC 2.7.1.156). Catalysed by adenosylcobinamide kinase / adenosylcobinamide-phosphate guanylyltransferase: SJPD1_1522. Alternatively: Adenosyl cobinamide + GTP <=> Adenosyl cobinamide phosphate + GDP (R06558, EC 2.7.1.156). Catalysed by adenosylcobinamide kinase / adenosylcobinamide-phosphate guanylyltransferase: SJPD1_1522.
- Alternative to steps 3-4: Adenosyl cobyrinate hexaamide => Adenosyl cobinamide phosphate. Adenosyl cobyrinate hexaamide + D-1-Aminopropan-2-ol O-phosphate + ATP <=> Adenosyl cobinamide phosphate + ADP + Orthophosphate (R06529, EC 6.3.1.10). Catalysed by adenosylcobinamide-phosphate synthase: SJPD1_1520.
Step 5: Adenosyl cobinamide phosphate => Adenosine-GDP-cobinamide. Adenosyl cobinamide phosphate + GTP <=> Adenosine-GDP-cobinamide + Diphosphate (R05222, EC 2.7.7.62). Catalysed by adenosylcobinamide kinase / adenosylcobinamide-phosphate guanylyltransferase: SJPD1_1522.
Step 6: New starting compound: Dimethylbenzimidazole => N1-(5-Phospho-alpha-D-ribosyl)-5,6-dimethylbenzimidazole. Nicotinate D-ribonucleotide + Dimethylbenzimidazole <=> Nicotinate + N1-(5-Phospho-alpha-D-ribosyl)-5,6-dimethylbenzimidazole + H+ (R04148, EC 2.4.2.21). Catalysed by nicotinate-nucleotide--dimethylbenzimidazole phosphoribosyltransferase: SJPD1_1524.
Step 7: N1-(5-Phospho-alpha-D-ribosyl)-5,6-dimethylbenzimidazole => alpha-Ribazole. N1-(5-Phospho-alpha-D-ribosyl)-5,6-dimethylbenzimidazole + H2O <=> alpha-Ribazole + Orthophosphate (R04594, EC 3.1.3.73). Catalysed by alpha-ribazole phosphatase: SJPD1_1527, SJPD1_1846.
Step 8: Adenosine-GDP-cobinamide + alpha-Ribazole => Cobamide coenzyme. Cobamide coenzyme + GMP <=> Adenosine-GDP-cobinamide + alpha-Ribazole (R05223, EC 2.7.8.26). Catalysed by adenosylcobinamide-GDP ribazoletransferase: SJPD1_1526.

Cobalamin biosynthesis, aerobic, uroporphyrinogen III => precorrin 2 => cobyrinate a,c-diamide (module M00925, partly present)
Step 1: Uroporphyrinogen III => Precorrin 2. Reaction R03194 (SJPD1_2764, SJPD1_1540), as in step 1 of module M00924.
Step 2: Precorrin 2 => Precorrin 3A. S-Adenosyl-L-methionine + Precorrin 2 <=> S-Adenosyl-L-homocysteine + Precorrin 3A + H+ (R03948, EC 2.1.1.130). Catalysed by precorrin-2/cobalt-factor-2 C20-methyltransferase: SJPD1_1536.
Step 3: Precorrin 3A => Precorrin 3B. Reaction R05217. No gene is listed for this step.
Step 4: Precorrin 3B => Precorrin 4. S-Adenosyl-L-methionine + Precorrin 3B <=> S-Adenosyl-L-homocysteine + Precorrin 4 (R05180, EC 2.1.1.131). Catalysed by precorrin-3B C17-methyltransferase / cobalt-factor III methyltransferase: SJPD1_1539.
Step 5: Precorrin 4 => Precorrin 5. S-Adenosyl-L-methionine + Precorrin 4 <=> S-Adenosyl-L-homocysteine + Precorrin 5 (R05181, EC 2.1.1.133). Catalysed by precorrin-4/cobalt-precorrin-4 C11-methyltransferase: SJPD1_1537.
Step 6: Precorrin 5 => Precorrin 6X. Reaction R05219. No gene is listed for this step.
Step 7: Precorrin 6X => Precorrin 6Y. Precorrin 6Y + NADP+ <=> Precorrin 6X + NADPH + H+ (R05150, EC 1.3.1.54). Catalysed by precorrin-6A/cobalt-precorrin-6A reductase: SJPD1_1541.
Step 8: Precorrin 6Y => Precorrin 8X. Reaction R05149. No gene is listed for this step.
Step 9: Precorrin 8X <=> Hydrogenobyrinate (R05177, EC 5.4.99.61). Catalysed by precorrin-8X/cobalt-precorrin-8 methylmutase: SJPD1_1532.
Step 10: Hydrogenobyrinate => Hydrogenobyrinate a,c diamide. Hydrogenobyrinate + 2 L-Glutamine + 2 ATP + 2 H2O <=> Hydrogenobyrinate a,c diamide + 2 Orthophosphate + 2 L-Glutamate + 2 ADP (R05224, EC 6.3.5.9). Catalysed by cobyrinic acid a,c-diamide synthase: SJPD1_1543.
Step 11: Hydrogenobyrinate a,c diamide => Cob(II)yrinate a,c diamide. Reaction R05227. No gene is listed for this step.

Further reactions
- Coproporphyrin III => Fe-coproporphyrin III. Fe-coproporphyrin III + 2 H+ <=> Coproporphyrin III + Fe2+ (R11329, EC 4.99.1.9). Catalysed by protoporphyrin/coproporphyrin ferrochelatase: SJPD1_2064.
- Sirohydrochlorin => Siroheme. Siroheme + 2 H+ <=> Fe2+ + Sirohydrochlorin (R02864, EC 4.99.1.4). Catalysed by uroporphyrin-III C-methyltransferase / precorrin-2 dehydrogenase / sirohydrochlorin ferrochelatase: SJPD1_2764.
- Uroporphyrinogen I => Coproporphyrinogen I. Uroporphyrinogen I <=> Coproporphyrinogen I + 4 CO2 (R04972, EC 4.1.1.37). Catalysed by uroporphyrinogen decarboxylase: SJPD1_0369.
- Fe2+ => Fe3+. Oxygen + 4 Fe2+ + 4 H+ <=> 4 Fe3+ + 2 H2O (R00078, EC 1.16.3.1). Catalysed by bacterioferritin: SJPD1_1332.
- Heme => Biliverdin-IX-delta + Fe2+. Heme + 3 Reduced acceptor + 3 Oxygen <=> Biliverdin-IX-delta + CO + Fe2+ + 3 Acceptor + 3 H2O (R11816, EC 1.14.99.58). Catalysed by heme oxygenase (biliverdin-IX-beta and delta-forming): SJPD1_0660.
- Heme => Biliverdin-IX-beta + Fe2+. Heme + 3 Reduced acceptor + 3 Oxygen <=> Biliverdin-IX-beta + CO + Fe2+ + 3 Acceptor + 3 H2O (R11817, EC 1.14.99.58). Catalysed by heme oxygenase (biliverdin-IX-beta and delta-forming): SJPD1_0660.

Modules complete in this genome
- Heme biosynthesis, plants and bacteria, glutamate => heme (M00121)
- Siroheme biosynthesis, glutamyl-tRNA => siroheme (M00846)
- Cobalamin biosynthesis, anaerobic, uroporphyrinogen III => sirohydrochlorin => cobyrinate a,c-diamide (M00924)
